One subsystem of AGORA2 Streptococcus sobrinus TCI 53, a genome-scale metabolic model of Streptococcus sobrinus TCI 53, version 2.01: 6 reactions.

1. Cobinamide adenyltransferase, EC 2.5.1.17
   ATP + Cobinamide + H+ <-> Adenosyl cobinamide + triphosphate(5-)  (cytosol)

2. Adenosyl cobinamide kinase, EC 2.7.1.156
   Adenosyl cobinamide + ATP -> Adenosyl cobinamide phosphate + ADP + H+  (cytosol)

3. Adenosyl cobinamide phosphate guanyltransferase, EC 2.7.1.156
   Adenosyl cobinamide phosphate + GTP + H+ -> Adenosine-GDP-cobinamide + Diphosphate  (cytosol)

4. Adenosylcobalamin 5-phosphate synthase, EC 3.1.3.73
   Adenosine-GDP-cobinamide + N1-(alpha-D-ribosyl)-5,6-dimethylbenzimidazole -> Adenosylcobalamin + GMP + H+  (cytosol)

5. Oxygen Independent coproporphyrinogen-III oxidase, EC 1.3.99.22
   2 S-Adenosyl-L-methionine + Coproporphyrinogen III -> 2 CO2 + 2 5-Deoxyadenosine + 2 L-methionine + Protoporphyrinogen IX  (cytosol)

6. alpha-ribazole 5-phosphate phosphatase, EC 3.1.3.-
   N1-(5-Phospho-alpha-D-ribosyl)-5,6-dimethylbenzimidazole + H2O -> phosphate + N1-(alpha-D-ribosyl)-5,6-dimethylbenzimidazole  (cytosol)

Subsystem: Vitamin B12 metabolism